Pathway: Nitrogen cycle - Syntrophotalea acetylenica
KEGG pathway pace01310
Organism: Syntrophotalea acetylenica (Prokaryotes > Bacteria > Thermodesulfobacteriota > Syntrophotalea)
Derived from the reference map by orthology, which does not show that the pathway is active here.
Class: Pathway map

This map is essentially the same as map00910 Nitrogen metabolism, but an emphasis here is how chemical compounds are transformed as a biogeochemical cycle and how different microorganisms are involved in specific transformation processes represented by KEGG module M numbers. They include: nitrogen fixation of converting atmospheric nitrogen to ammonia by diazotrophs, such as Rhizobium and Klebsiella, nitrification or oxidation of ammonia to nitrite and nitrate by denitrifying bacteria, such as Nitrosospira, denitrification or reduction of nitrate ultimately to molecular nitrogen by denitrifying bacteria, such as Pseudomonas, dissimilatory nitrate reduction from nitrate to ammonia by many bacteria including Enterobacteria, and annamox or anaerobic ammonium oxidation for conversion of nitrite and ammonium ion directly to molecular nitrogen by certain Planctomycetota. In the nitrogen cycle, eukaryotes are involved only in the energy-consuming assimilatory nitrate reduction. More details of organism groups responsible for each transformation step can be viewed from Taxonomy mapping.

## Reactions
* Nitrogen => Ammonia. 16 ATP + Nitrogen + 8 Reduced ferredoxin + 8 H+ + 16 H2O <=> 16 Orthophosphate + 16 ADP + 8 Oxidized ferredoxin + 2 Ammonia + Hydrogen (R05185, EC 1.18.6.1). Catalysed by nitrogenase molybdenum-iron protein alpha chain: A6070_04795; nitrogenase molybdenum-iron protein beta chain: A6070_04790.
